1496.5996.PATRIC.KEGGprot.bhi (csbl/cdifficile_diet_interactions): Glycerophospholipid metabolism
Organism: an organism or community that the file does not name
13 reactions and 20 genes.
The model file names no subsystems; reactions are grouped by the subsystem or pathway that their identifiers have in BiGG, VMH, KEGG or MetaCyc, so a group may be only a fragment of its pathway.
Gene identifiers with a prefix, such as mana:MAMMFC1_04217, appear to be sequence matches in KEGG and can belong to other species.

1. Glycerophosphodiester phosphodiesterase (Glycerophosphoethanolamine), EC 3.1.4.2, 3.1.4.46
   Glycerophosphoethanolamine + H2O => Glycerol-3-phosphate + Aminoethanol + H+  (cytosol)
   Genes: mana:MAMMFC1_04217 or bcf:bcf_13095 or cdf:CD630_14020 or cdf:CD630_16660

2. CDPdiacylglycerol:sn-glycerol-3-phosphate 3-phosphatidyltransferase, EC 2.7.8.5
   CDP-diacylglycerol + Glycerol-3-phosphate <=> Phosphatidylglycerophosphate + CMP + H+  (cytosol)
   Genes: cdf:CD630_13270 or hru:Halru_2656

3. Phosphatidylglycerophosphate phosphohydrolase, EC 3.1.3.27
   H2O + Phosphatidylglycerophosphate <=> Phosphatidylglycerol + Phosphate  (cytosol)
   Genes: pib:BBD41_25135

4. cardiolipin synthase, EC 2.7.8.-
   2 Phosphatidylglycerol <=> Cardiolipin + Glycerol  (cytosol)
   Genes: cdc:CD196_0205 or cdf:CD630_34040 or anr:Ana3638_18280 or xph:XppCFBP6546_13635 or caba:SBC2_45820

5. 1.1.1.8-RXN, EC 1.1.1.94
   NAD + Glycerol-3-phosphate <=> NADH + H+ + Glycerone-phosphate  (cytosol)
   Genes: pdc:CDIF630_02884

6. Glycerol-3-Phosphate Dehydrogenase (Nad(P)+)-(Nadp), EC 1.1.1.94
   NADP + Glycerol-3-phosphate <=> NADPH + H+ + Glycerone-phosphate  (cytosol)
   Genes: pdc:CDIF630_02884

7. CTP:sn-glycerol-3-phosphate cytidylyltransferase, EC 2.7.7.39
   CTP + Glycerol-3-phosphate <=> PPi + CDPglycerol  (cytosol)

8. Ethanolamine Ammonia-Lyase (Acetaldehyde-Forming), EC 4.3.1.7
   Aminoethanol => NH3 + Acetaldehyde  (cytosol)
   Genes: cdf:CD630_19130 or cdc:CD196_1787 or cdf:CD630_19140

9. Phosphatidylethanolamine phosphatidohydrolase, EC 3.1.4.4
   H2O + Phosphatidylethanolamine <=> H+ + Aminoethanol + 1,2-diacyl-sn-glycerol 3-phosphate  (cytosol)
   Genes: dex:HWD60_04795

10. CTP:phosphatidate cytidyltransferase, EC 2.7.7.41
   CTP + 1,2-diacyl-sn-glycerol 3-phosphate <=> PPi + CDP-diacylglycerol  (cytosol)
   Genes: cdf:CD630_21350

11. Phosphatidylcholine phosphatidohydrolase, EC 3.1.4.4
   Lecithin + H2O <=> H+ + Choline + 1,2-diacyl-sn-glycerol 3-phosphate  (cytosol)
   Genes: dex:HWD60_04795

12. Sn-Glycero-3-Phosphocholine Glycerophosphohydrolase, EC 3.1.4.2, 3.1.4.46
   Glycerophosphocholine + H2O => Choline + H+ + Glycerol-3-phosphate  (cytosol)
   Genes: mana:MAMMFC1_04217 or bcf:bcf_13095 or cdf:CD630_14020 or cdf:CD630_16660

13. Phsophatidyl-L-serine carboxy-lyase, EC 4.1.1.65
   ps_BS + H+ <=> Phosphatidylethanolamine + CO2  (cytosol)
   Genes: lbj:LBJ_1632 or lbl:LBL_1850